One subsystem of AGORA2 Helicobacter pylori Hp H 24b, a genome-scale metabolic model of Helicobacter pylori Hp H 24b, version 2.01: 13 reactions and 8 genes.
Reactions are grouped by the subsystem they have in other AGORA2 strains.

1. Gamma-Coniceine reductase
   gamma-Coniceine + NADPH <-> Coniine + NADP+  (cytoplasm)
   Genes: WP_001169419.1

2. hydroxycinnamoyl-CoA:anthocyanidin 3,5-diglucoside 5-O-glucoside-6-O-hydroxycinnamoyltransferase
   Caffeoyl-CoA + Pelargonidin 3,5-di-beta-D-glucoside <-> CoA + H+ + Pelargonidin 3-glucoside 5-caffeoylglucoside  (cytoplasm)
   Genes: AYS76_RS04150

3. hydroxycinnamoyl-CoA:anthocyanidin 3,5-diglucoside 5-O-glucoside-6-O-hydroxycinnamoyltransferase
   Caffeoyl-CoA + Delphinidin 3,5-diglucoside <-> CoA + Delphinidin 3-glucoside 5-caffoyl-glucoside + H+  (cytoplasm)
   Genes: AYS76_RS04150

4. hydroxycinnamoyl-CoA:anthocyanidin 3,5-diglucoside 5-O-glucoside-6-O-hydroxycinnamoyltransferase
   4-coumaroyl-CoA(4-) + Pelargonidin 3,5-di-beta-D-glucoside <-> Pelargonidin 3-O-beta-D-glucoside 5-O-(6-coumaroyl-beta-D-glucoside) + CoA  (cytoplasm)
   Genes: AYS76_RS04150

5. hydroxycinnamoyl-CoA:anthocyanidin 3,5-diglucoside 5-O-glucoside-6-O-hydroxycinnamoyltransferase
   4-coumaroyl-CoA(4-) + Delphinidin 3,5-diglucoside <-> Delphinidin 3-O-beta-D-glucoside 5-O-(6-coumaroyl-beta-D-glucoside) + CoA  (cytoplasm)
   Genes: AYS76_RS04150

6. hydroxycinnamoyl-CoA:anthocyanidin 3,5-diglucoside 5-O-glucoside-6-O-hydroxycinnamoyltransferase
   Caffeoyl-CoA + Cyanin <-> Cyanidin 3-glucoside 5-caffeoylglucoside + CoA + H+  (cytoplasm)
   Genes: AYS76_RS04150

7. hydroxycinnamoyl-CoA:anthocyanidin 3,5-diglucoside 5-O-glucoside-6-O-hydroxycinnamoyltransferase
   4-coumaroyl-CoA(4-) + Cyanin <-> Cyanidin 3-O-beta-D-glucoside 5-O-(6-coumaroyl-beta-D-glucoside) + CoA  (cytoplasm)
   Genes: AYS76_RS04150

8. Malonyl-CoA:anthranilate N-malonyltransferase
   anthranilate + Malonyl-CoA <-> CoA + N-Malonylanthranilate  (cytoplasm)
   Genes: AYS76_RS03855

9. S-adenosyl-L-methionine:16-methoxy-2,3-dihydro-3-hydroxytabersonine N-methyltransferase
   16-Methoxy-2,3-dihydro-3-hydroxytabersonine + S-Adenosyl-L-methionine <-> S-Adenosyl-L-homocysteine + Deacetoxyvindoline + H+  (cytoplasm)
   Genes: WP_000062728.1 or AYS76_RS02280

10. S-Adenosyl-L-methionine:5,7,4-trihydroxyflavone 4-O-methyltransferase
   S-Adenosyl-L-methionine + Apigenin <-> Acacetin + S-Adenosyl-L-homocysteine + H+  (cytoplasm)
   Genes: AYS76_RS03095

11. (R)-mandelate:NAD+ 2-oxidoreductase
   NAD+ + (R)-Mandelate <-> Benzoylformate + H+ + NADH  (cytoplasm)
   Genes: AYS76_RS06235 or WP_000860875.1

12. (R)-(+)-Citronellal:NAD+ Oxidoreductase
   H2O + NAD+ + (R)-(+)-Citronellal <-> Citronellate + 2 H+ + NADH  (cytoplasm)
   Genes: WP_000860875.1 or AYS76_RS06235

13. (S)-(-)-Citronellal:NAD+ Oxidoreductase
   H2O + NAD+ + (S)-3,7-Dimethyloct-6-enal <-> Citronellate + 2 H+ + NADH  (cytoplasm)
   Genes: AYS76_RS06235 or WP_000860875.1

Genes: WP_001169419.1, AYS76_RS04150, AYS76_RS03855, WP_000062728.1, AYS76_RS02280, AYS76_RS06235, WP_000860875.1, AYS76_RS03095

Subsystem: Flavonoid, isoflavonoid, and polyphenol metabolism